664662.50 (emmamglass/PATHGENN): Amino sugar and nucleotide sugar metabolism
Organism: Borreliella bavariensis
8 reactions and 9 genes.
The model file names no subsystems; reactions are grouped by the subsystem or pathway that their identifiers have in BiGG, VMH, KEGG or MetaCyc, so a group may be only a fragment of its pathway.
The model names genes by KEGG entries, such as bga:BG0149. These are probably homologs, not this organism's own genes.

1. N-Acetyl-D-glucosamine-6-phosphate amidohydrolase, EC 3.5.1.25
   N-Acetyl-D-glucosamine 6-phosphate + H2O <=> Acetate + D-Glucosamine phosphate  (cytosol)
   Genes: bga:BG0149

2. D-Glucosamine-6-Phosphate Aminohydrolase (Ketol Isomerizing), EC 3.5.99.6
   H2O + D-Glucosamine phosphate <=> 6-O-phosphonato-beta-D-fructofuranose + NH3  (cytosol)
   Genes: bga:BG0150

3. chitobiose N-acetylglucosaminohydrolase, EC 3.2.1.52
   Chitobiose + H2O <=> 2 N-Acetyl-beta-D-glucosamine  (cytosol)
   Genes: bga:BG0002 or bafh:BafHLJ01_0681 or bga:BG0638

4. N-Acetyl-D-glucosamine 6-phosphate 2-epimerase, EC 5.1.3.9
   N-Acetyl-D-glucosamine 6-phosphate <=> N-Acetylmannosamine 6-phosphate  (cytosol)
   Genes: bga:BG0667

5. Phosphoenolpyruvate:Udp-N-Acetyl-D-Glucosamine 1-Carboxyvinyl-Transferase, EC 2.5.1.7
   UDP-N-acetylglucosamine + Phosphoenolpyruvate => UDP-N-acetylglucosamine enolpyruvate + Phosphate  (cytosol)
   Genes: bga:BG0484

6. UDP-N-acetylmuramate:NADP+ oxidoreductase, EC 1.1.1.158, 1.3.1.98
   UDP-MurNAc + NADP <=> NADPH + H+ + UDP-N-acetylglucosamine enolpyruvate  (cytosol)
   Genes: bga:BG0611

7. UDP-N-acetylmuramate:NADP+ oxidoreductase, EC 1.1.1.158, 1.3.1.98
   UDP-MurNAc + NAD <=> NADH + H+ + UDP-N-acetylglucosamine enolpyruvate  (cytosol)
   Genes: bga:BG0611

8. Protein-N(pai)-phosphohistidine:sugar N(pai)-phosphotransferase, EC 2.7.1.69
   N-Acetylmuramate + Protein N-pros-phosphohistidine <=> 2-acetamido-3-O-[(1R)-1-carboxylatoethyl]-2-deoxy-6-O-phosphonato-beta-D-glucopyranose + Protein histidine  (cytosol)
   Genes: bga:BG0569

Genes: bga:BG0149, bga:BG0150, bga:BG0002, bafh:BafHLJ01_0681, bga:BG0638, bga:BG0667, bga:BG0484, bga:BG0611, bga:BG0569